One subsystem of 2702.451 (emmamglass/bacterialvaginosis_interactions), a genome-scale metabolic model of Gardnerella vaginalis: 6 reactions and 10 genes.
The model file names no subsystems; reactions are grouped by the subsystem or pathway that their identifiers have in BiGG, VMH, KEGG or MetaCyc, so a group may be only a fragment of its pathway.
The model names genes by KEGG entries, such as vei:Veis_0353. These are probably homologs, not this organism's own genes.

reaction | equation | compartment | EC | gene rule | PMID
2-phenylacetamide amidohydrolase | 2-Phenylacetamide + H2O + H+ ⇌ PACT + NH3 | cytosol | 3.5.1.4 | vei:Veis_0353 or lagg:B0E33_10030 | -
Phenylacetate-Coa Ligase | ATP + CoA + PACT → Phenylacetyl-CoA + PPi + AMP + 2 H+ | cytosol | 6.2.1.30 | dov:DSCO28_35770 or dba:Dbac_1405 or dwd:DSCW_47150 | -
Phenylalanine Transaminase | L-Glutamate + Phenylpyruvate ⇌ 2-Oxoglutarate + L-Phenylalanine | cytosol | 2.6.1.1, 2.6.1.5, 2.6.1.57 | gva:HMPREF0424_0235 or gva:HMPREF0424_1220 | -
N-Benzoylglycine amidohydrolase | Hippurate + H2O ⇌ Glycine + Benzoate | cytosol | 3.5.1.32 | paf:PAM18_2040 | -
Phenylpyruvate keto-enol-isomerase | Phenylpyruvate ⇌ enol-Phenylpyruvate | cytosol | 5.3.2.1 | sye:Syncc9902_1470 | -
Acetaldehyde Dehydrogenase (Acetylating) | Acetaldehyde + NAD + CoA ⇌ NADH + Acetyl-CoA + H+ | cytosol | 1.2.1.10 | gva:HMPREF0424_0254 | -

Subsystem: Phenylalanine metabolism